1401064.3 (emmamglass/ProbioticsAndWomensHealth): Starch and sucrose metabolism
Organism: Corynebacterium tuscaniense DNF00037
13 reactions and 13 genes.
The model file names no subsystems; reactions are grouped by the subsystem or pathway that their identifiers have in BiGG, VMH, KEGG or MetaCyc, so a group may be only a fragment of its pathway.
Identifiers like csan:E3227_06880 are KEGG genes, often of other species, which seem to stand in for this genome's matching genes.

reaction | equation | compartment | EC | gene rule | PMID
ATP:alpha-maltose 1-phosphotransferase | Maltose + ATP ⇌ 4-O-alpha-D-glucopyranosyl-1-O-phosphonato-alpha-D-glucopyranose + ADP + H+ | cytosol | 2.7.1.175 | csan:E3227_06880 | -
Maltose alpha-D-glucosylmutase | Maltose ⇌ TRHL | cytosol | 5.4.99.16 | csan:E3227_06885 | -
R06228 | Trehalose 6-phosphate + H2O ⇌ Phosphate + TRHL | cytosol | 3.1.3.12 | csan:E3227_05665 | -
beta-D-Glucose 1-phosphate 1,6-phosphomutase | beta-D-Glucose 1-phosphate ⇌ beta-D-Glucose 6-phosphate | cytosol | 5.4.2.6 | hye:AM218_05830 | -
UDP glucuronic epimerase | UDPglucuronate ⇌ UDPgalacturonate | cytosol | 5.1.3.6 | deo:CAY53_10930 | -
Beta-Fructofuranosidase | 6-Phosphosucrose + H2O ⇌ D-glucose-6-phosphate + D-Fructose | cytosol | 3.2.1.26 | csan:E3227_10735 | -
R06088 | Sucrose + H2O ⇌ FRUCTOSE + ALPHA-D-GLUCOSE | cytosol | 3.2.1.20, 3.2.1.26, 3.2.1.48 | csan:E3227_10735 or dco:SAMEA4475696_1400 | -
maltose glucohydrolase | H2O + Maltose ⇌ 2 ALPHA-D-GLUCOSE | cytosol | 3.2.1.20 | dco:SAMEA4475696_1400 | -
1,4-alpha-D-Glucan:orthophosphate alpha-D-glucosyltransferase | Amylose + Glucose-1-phosphate ⇌ Phosphate + Starch | cytosol | 2.4.1.1 | csan:E3227_07925 or mick:B1A86_00005805 or cgv:CGLAU_09435 | -
Adenosine Diphosphate Glucose Pyrophosphorylase | ATP + Glucose-1-phosphate → ADPglucose + PPi | cytosol | 2.7.7.27 | cuv:CUREI_04740 | -
Udpglucose:D-Glucose-6-Phosphate 1-Alpha-D-Glucosyltransferase, Nucleus | UDP-glucose + 6-O-phosphonato-alpha-D-glucopyranose ⇌ UDP + Trehalose 6-phosphate | cytosol | 2.4.1.15 | csan:E3227_05675 | -
D-Glucoside glucohydrolase | D-Glucoside + H2O ⇌ ROH + D-Glucose | cytosol | 3.2.1.21 | mfol:DXT68_14260 | -
Cellobiose Glucohydrolase | CELB + H2O ⇌ 2 beta-D-Glucose | cytosol | 3.2.1.21 | mfol:DXT68_14260 | -

Genes: csan:E3227_06880, csan:E3227_06885, hye:AM218_05830, deo:CAY53_10930, csan:E3227_10735, dco:SAMEA4475696_1400, csan:E3227_07925, mick:B1A86_00005805, cgv:CGLAU_09435, csan:E3227_05665, cuv:CUREI_04740, csan:E3227_05675, mfol:DXT68_14260